One subsystem of reduced_model_S29 (LewisLabUCSD/iCHO3K), a genome-scale metabolic model of an organism or community that the file does not name: 10 reactions and 25 genes.

1. Aminobutyraldehyde dehydrogenase (mitochondrial), EC 1.2.1.-, 1.2.1.19, 1.2.1.3
   h2o + NAD+ + 4-aminobutanal => 2 H+ + NADH + 4-aminobutanoate  (mitochondrion)
   Genes: Aldh2

2. aspartate 1-decarboxylase, EC 4.1.1.11, 4.1.1.15
   l-aspartate(1-) + H+ => co2 + beta-alanine  (cytosol)
   Genes: Gad1 or Gad2

3. carnosine synthase
   atp c10h12n5o13p3 + beta-alanine + l-histidine => H+ + phosphate + adp c10h12n5o10p2 + l-carnosine  (cytosol)
   Genes: Carns1

4. Nalpha-(beta-alanyl)-L-histidine hydrolase IR
   h2o + l-carnosine => beta-alanine + l-histidine  (cytosol)
   Genes: Cndp1 or Cndp2

5. Propenoyl-CoA hydrolase (m), EC 4.2.1.116, 4.2.1.17
   h2o + acryloyl-coa(4-) => 3-hydroxypropionyl-coa  (mitochondrion)
   Genes: Echs1 or (Hadha and Hadhb) or Auh or Ehhadh

6. 3-hydroxyisobutyryl-Coenzyme A hydrolase (mitochondrial), EC 3.1.2.4
   h2o + 3-hydroxypropionyl-coa => CoA + H+ + 3-hydroxypropanoate  (mitochondrion)
   Genes: Hibch

7. Spermidine:(acceptor) oxidoreductase
   h2o + o2 + spermidine => hydrogen peroxide + 4-aminobutanal + 1 3 diaminopropane c3h12n2  (cytosol)
   Genes: Smox

8. 1,3-Diaminopropane:oxygen oxidoreductase (deaminating)
   h2o + o2 + 1 3 diaminopropane c3h12n2 => ammonium + hydrogen peroxide + beta-aminopropion aldehyde  (cytosol)
   Genes: Aoc3 or LOC100771382 or Aoc2 or LOC100763954

9. beta-Aminopropion aldehyde:NAD+ oxidoreductase
   h2o + NAD+ + beta-aminopropion aldehyde => 2 H+ + NADH + beta-alanine  (cytosol)
   Genes: LOC100757658 or Aldh7a1 or Aldh9a1 or Aldh1b1 or Aldh1a2 or LOC100761706

10. Aminobutyraldehyde dehydrogenase, EC 1.2.1.-, 1.2.1.19, 1.2.1.3
   h2o + NAD+ + 4-aminobutanal => 2 H+ + NADH + 4-aminobutanoate  (cytosol)
   Genes: Aldh9a1 or LOC100761706 or LOC100768367 or LOC100768654

Subsystem: BETA-ALANINE METABOLISM